A KEGG organism pathway
Organism: Cutibacterium acnes 6609 (Prokaryotes > Bacteria > Actinomycetota > Cutibacterium)
Genes are placed on KEGG's reference pathway by orthology. The organism may not use every step.

Reactions:
UDP-glucose => UDP-glucuronate. UDP-glucose + H2O + 2 NAD+ <=> UDP-glucuronate + 2 NADH + 2 H+ (R00286, EC 1.1.1.22). Catalysed by UDPglucose 6-dehydrogenase: TIB1ST10_03060.
D-Glucose 1-phosphate => dTDP-glucose. dTTP + D-Glucose 1-phosphate <=> Diphosphate + dTDP-glucose (R02328, EC 2.7.7.24). Catalysed by glucose-1-phosphate thymidylyltransferase: TIB1ST10_11660.
UDP-2-acetamido-3-amino-2,3-dideoxy-alpha-D-glucuronate => UDP-2,3-diacetamido-2,3-dideoxy-alpha-D-glucuronate. Acetyl-CoA + UDP-2-acetamido-3-amino-2,3-dideoxy-alpha-D-glucuronate <=> CoA + UDP-2,3-diacetamido-2,3-dideoxy-alpha-D-glucuronate (R10100, EC 2.3.1.201). Catalysed by UDP-2-acetamido-3-amino-2,3-dideoxy-glucuronate N-acetyltransferase: TIB1ST10_00680.
UDP-N-acetyl-alpha-D-glucosamine <=> UDP-N-acetyl-D-mannosamine (R00420, EC 5.1.3.14). Catalysed by UDP-N-acetylglucosamine 2-epimerase (non-hydrolysing): TIB1ST10_00750.
D-Mannose 1-phosphate <=> GDP-mannose. GTP + D-Mannose 1-phosphate <=> Diphosphate + GDP-mannose (R00885, EC 2.7.7.13). Catalysed by mannose-1-phosphate guanylyltransferase: TIB1ST10_08710.
D-Glucose 1-phosphate <=> UDP-glucose. UTP + D-Glucose 1-phosphate <=> Diphosphate + UDP-glucose (R00289, EC 2.7.7.9). Catalysed by UTP--glucose-1-phosphate uridylyltransferase: TIB1ST10_02510.
N-Acetyl-alpha-D-glucosamine 1-phosphate => UDP-N-acetyl-alpha-D-glucosamine. UTP + N-Acetyl-alpha-D-glucosamine 1-phosphate <=> Diphosphate + UDP-N-acetyl-alpha-D-glucosamine (R00416, EC 2.7.7.23). Catalysed by UDP-N-acetylglucosamine/UDP-N-acetylgalactosamine diphosphorylase: TIB1ST10_04755; bifunctional UDP-N-acetylglucosamine pyrophosphorylase / glucosamine-1-phosphate N-acetyltransferase: TIB1ST10_02730.

This pathway is O-Antigen nucleotide sugar biosynthesis - Cutibacterium acnes 6609.
KEGG pathway pcn00541
Class: Metabolism > Glycan biosynthesis and metabolism
